# Metabolic pathways - Pantoea dispersa (part 7 of 7)
KEGG pathway pdip01100
Organism: Pantoea dispersa (Prokaryotes > Bacteria > Enterobacteria > Pantoea)
Projected from a reference pathway through KEGG orthologs, so not all of it need apply to this organism.
Only part of this genome's gene assignments is listed here.

Further reactions
  D-Galactose <=> D-Tagatose (R13545, EC 5.3.1.4). Catalysed by L-arabinose isomerase: araA.
  Lactose <=> alpha-D-Glucose + D-Galactose. Lactose + H2O <=> alpha-D-Glucose + D-Galactose (R01678, EC 3.2.1.23). Catalysed by beta-galactosidase: KFZ74_15580.
  sn-Glycerol 3-phosphate <=> Glycerone phosphate. sn-Glycerol 3-phosphate + NAD+ <=> Glycerone phosphate + NADH + H+ (R00842, EC 1.1.1.94). Catalysed by glycerol-3-phosphate dehydrogenase (NAD(P)+): gpsA (KFZ74_19265).
  sn-Glycerol 3-phosphate <=> Glycerone phosphate. sn-Glycerol 3-phosphate + NADP+ <=> Glycerone phosphate + NADPH + H+ (R00844, EC 1.1.1.94). Catalysed by glycerol-3-phosphate dehydrogenase (NAD(P)+): gpsA.
  sn-Glycerol 3-phosphate <=> Glycerol. ATP + Glycerol <=> ADP + sn-Glycerol 3-phosphate (R00847, EC 2.7.1.30). Catalysed by glycerol kinase: glpK (KFZ74_19190).
  sn-Glycerol 3-phosphate <=> 1-Acyl-sn-glycerol 3-phosphate. Acyl phosphate + sn-Glycerol 3-phosphate <=> 1-Acyl-sn-glycerol 3-phosphate + Orthophosphate (R12241, EC 2.3.1.275). Catalysed by acyl phosphate:glycerol-3-phosphate acyltransferase: plsY (KFZ74_02725).
  1-Organyl-2-lyso-sn-glycero-3-phosphocholine <=> 1-Radyl-2-acyl-sn-glycero-3-phosphocholine. 1-Radyl-2-acyl-sn-glycero-3-phosphocholine + H2O <=> 1-Organyl-2-lyso-sn-glycero-3-phosphocholine + Carboxylate (R07387, EC 3.1.1.4). Catalysed by phospholipase A1/A2: pldA.
  1,2-Diacyl-sn-glycerol <=> Phosphatidate. ATP + 1,2-Diacyl-sn-glycerol <=> ADP + Phosphatidate (R02240, EC 2.7.1.107). Catalysed by diacylglycerol kinase (ATP): KFZ74_18085.
  N-Acetyl-D-glucosamine 6-phosphate <=> D-Glucosamine 6-phosphate. N-Acetyl-D-glucosamine 6-phosphate + H2O <=> D-Glucosamine 6-phosphate + Acetate (R02059, EC 3.5.1.25). Catalysed by N-acetylglucosamine-6-phosphate deacetylase: nagA (KFZ74_14300).
  N-Acetyl-D-glucosamine 6-phosphate <=> N-Acetylmuramic acid 6-phosphate. (R)-Lactate + N-Acetyl-D-glucosamine 6-phosphate <=> N-Acetylmuramic acid 6-phosphate + H2O (R08555, EC 4.2.1.126). Catalysed by N-acetylmuramic acid 6-phosphate etherase: murQ (KFZ74_17875).
  CDP-diacylglycerol <=> Phosphatidylglycerophosphate. CDP-diacylglycerol + sn-Glycerol 3-phosphate <=> CMP + Phosphatidylglycerophosphate (R01801, EC 2.7.8.5). Catalysed by CDP-diacylglycerol---glycerol-3-phosphate 3-phosphatidyltransferase: pgsA (KFZ74_12775).
  Phosphatidylglycerophosphate <=> Phosphatidylglycerol. Phosphatidylglycerophosphate + H2O <=> Phosphatidylglycerol + Orthophosphate (R02029, EC 3.1.3.27). Catalysed by phosphatidylglycerophosphatase A: pgpA (KFZ74_15315); phosphatidylglycerophosphatase B: pgpB (KFZ74_10045).
  Cardiolipin <=> Phosphatidylglycerol. 2 Phosphatidylglycerol <=> Cardiolipin + Glycerol (R07390, EC 2.7.8.-). Catalysed by cardiolipin synthase A/B: cls (KFZ74_09890), clsB (KFZ74_13880).
  D-Glucose 6-phosphate <=> D-Glucose. ATP + D-Glucose <=> ADP + D-Glucose 6-phosphate (R00299, EC 2.7.1.2). Catalysed by glucokinase: glk.
  D-Glucose 6-phosphate <=> D-Fructose 6-phosphate (R00771, EC 5.3.1.9). Catalysed by glucose-6-phosphate isomerase: pgi.
  Lactosylceramide <=> Glucosylceramide. Lactosylceramide + H2O <=> Glucosylceramide + D-Galactose (R03355, EC 3.2.1.23). Catalysed by beta-galactosidase: KFZ74_15580.
  Glutathione <=> Cys-Gly. Glutathione + H2O <=> Cys-Gly + L-Glutamate (R00494, EC 3.4.19.13). Catalysed by gamma-glutamyltranspeptidase / glutathione hydrolase: ggt (KFZ74_18170).
  Cys-Gly <=> Glycine + L-Cysteine. Cys-Gly + H2O <=> L-Cysteine + Glycine (R00899, EC 3.4.11.1, 3.4.11.2, 3.4.11.23, 3.4.13.-). Catalysed by leucyl aminopeptidase: pepA (KFZ74_03020); aminopeptidase N: pepN (KFZ74_13070); dipeptidase D: pepD (KFZ74_15830); PepB aminopeptidase: pepB (KFZ74_05250).
  Glutathione <=> (5-L-Glutamyl)-L-amino acid. Glutathione + L-Amino acid <=> Cys-Gly + (5-L-Glutamyl)-L-amino acid (R01262, EC 2.3.2.2). Catalysed by gamma-glutamyltranspeptidase / glutathione hydrolase: ggt.
  R-S-Glutathione <=> R-S-Cysteinylglycine. R-S-Glutathione + H2O <=> R-S-Cysteinylglycine + L-Glutamate (R03916, EC 2.3.2.2). Catalysed by gamma-glutamyltranspeptidase / glutathione hydrolase: ggt.
  R-S-Cysteinylglycine <=> S-Substituted L-cysteine. R-S-Cysteinylglycine + H2O <=> S-Substituted L-cysteine + Glycine (R04951, EC 3.4.11.1, 3.4.11.2, 3.4.11.23, 3.4.13.-). Catalysed by leucyl aminopeptidase: pepA; aminopeptidase N: pepN; dipeptidase D: pepD; PepB aminopeptidase: pepB.
  Glutathione disulfide <=> Glutathione. 2 Glutathione + NADP+ <=> Glutathione disulfide + NADPH + H+ (R00115, EC 1.8.1.7). Catalysed by glutathione reductase (NADPH): gorA (KFZ74_00930).
  Glutathione disulfide <=> Glutathione. Hydrogen peroxide + 2 Glutathione <=> Glutathione disulfide + 2 H2O (R00274, EC 1.11.1.9). Catalysed by glutathione peroxidase: KFZ74_11840.
  L-Asparagine <=> L-Aspartate. L-Asparagine + H2O <=> L-Aspartate + Ammonia (R00485, EC 3.5.1.1). Catalysed by L-asparaginase: ansA (KFZ74_09735); L-asparaginase / beta-aspartyl-peptidase: KFZ74_13485.
  L-Asparagine <=> L-Aspartate. ATP + L-Aspartate + L-Glutamine + H2O <=> AMP + Diphosphate + L-Asparagine + L-Glutamate (R00578, EC 6.3.5.4). Catalysed by asparagine synthase (glutamine-hydrolysing): asnB (KFZ74_14315).
  ITP <=> IDP. ITP + H2O <=> IDP + Orthophosphate (R00719, EC 3.6.1.73). Catalysed by inosine/xanthosine triphosphatase: yjjX (KFZ74_03705).
  ITP <=> IMP. ITP + H2O <=> IMP + Diphosphate (R00720, EC 3.6.1.66, 3.6.1.8). Catalysed by nucleoside triphosphate diphosphatase: mazG.
  ITP <=> IDP. ATP + IDP <=> ADP + ITP (R00722, EC 2.7.4.6). Catalysed by nucleoside-diphosphate kinase: ndk.
  Ethanol <=> Acetaldehyde. Ethanol + NADP+ <=> Acetaldehyde + NADPH + H+ (R00746, EC 1.1.1.2). Catalysed by alcohol/geraniol dehydrogenase (NADP+): KFZ74_23015.
  Ethanol <=> Acetaldehyde. Ethanol + NAD+ <=> Acetaldehyde + NADH + H+ (R00754, EC 1.1.1.1). Catalysed by acetaldehyde dehydrogenase / alcohol dehydrogenase: adhE; alcohol dehydrogenase, propanol-preferring: adhP.
  ADP-ribose <=> D-Ribose 5-phosphate. ADP-ribose + H2O <=> AMP + D-Ribose 5-phosphate (R01054, EC 3.6.1.13, 3.6.1.-). Catalysed by ADP-ribose diphosphatase: nudF (KFZ74_02805); ADP compounds hydrolase: nudE (KFZ74_01230).
  Butanal <=> Butanoyl-CoA. Butanal + CoA + NAD+ <=> Butanoyl-CoA + NADH + H+ (R01172, EC 1.2.1.10). Catalysed by acetaldehyde dehydrogenase / alcohol dehydrogenase: adhE.
  2-Oxosuccinamate <=> Oxaloacetate. 2-Oxosuccinamate + H2O <=> Oxaloacetate + Ammonia (R00348, EC 3.5.1.3). Catalysed by omega-amidase: KFZ74_15865.
  Phenyllactate <=> Phenylpyruvate. Phenyllactate + NAD+ <=> Phenylpyruvate + NADH + H+ (R01370, EC 1.1.1.237). Catalysed by hydroxycarboxylate dehydrogenase B: KFZ74_14540.
  Phenyllactate <=> Phenylpyruvate. Phenyllactate + NADP+ <=> Phenylpyruvate + NADPH + H+ (R01371, EC 1.1.1.237). Catalysed by hydroxycarboxylate dehydrogenase B: KFZ74_14540.
  Acyl-[acyl-carrier protein] <=> trans-2,3-Dehydroacyl-[acyl-carrier protein]. Acyl-[acyl-carrier protein] + NADP+ <=> trans-2,3-Dehydroacyl-[acyl-carrier protein] + NADPH + H+ (R01404, EC 1.3.1.10). Catalysed by enoyl-[acyl-carrier protein] reductase I: fabI.
  D-Xylose <=> D-Xylulose (R01432, EC 5.3.1.5). Catalysed by xylose isomerase: xylA.
  Cob(I)alamin <=> Cobamide coenzyme. ATP + Cob(I)alamin <=> Triphosphate + Cobamide coenzyme (R01492, EC 2.5.1.17). Catalysed by cob(I)alamin adenosyltransferase: cobO.
  Deoxycytidine <=> dCMP. dCMP + H2O <=> Deoxycytidine + Orthophosphate (R01664, EC 3.1.3.5, 3.1.3.89, 3.1.3.-). Catalysed by 5'-deoxynucleotidase: yfbR; pyrimidine 5'-nucleotidase: yjjG; 5'-nucleotidase / UDP-sugar diphosphatase: KFZ74_14965.
  2-Keto-D-gluconic acid <=> D-Gluconic acid. D-Gluconic acid + NADP+ <=> 2-Keto-D-gluconic acid + NADPH + H+ (R01739, EC 1.1.1.215). Catalysed by glyoxylate/hydroxypyruvate/2-ketogluconate reductase: ghrB.
  2-Keto-D-gluconic acid <=> D-Gluconic acid. D-Gluconic acid + FAD <=> 2-Keto-D-gluconic acid + FADH2 (R01741, EC 1.1.99.3). Catalysed by gluconate 2-dehydrogenase gamma chain: KFZ74_22305.
  O-Acetyl-L-homoserine <=> L-Homoserine. Acetyl-CoA + L-Homoserine <=> CoA + O-Acetyl-L-homoserine (R01776, EC 2.3.1.31). Catalysed by homoserine O-succinyltransferase/O-acetyltransferase: metA.
  O-Acetyl-L-homoserine <=> L-Homocysteine. O-Acetyl-L-homoserine + Thiosulfate + Thioredoxin + H+ <=> L-Homocysteine + Sulfite + Thioredoxin disulfide + Acetate (R02026). Catalysed by cystathionine gamma-synthase: metB.
  Mannitol <=> D-Mannitol 1-phosphate. D-Mannitol 1-phosphate + H2O <=> Mannitol + Orthophosphate (R02167, EC 3.1.3.22). Catalysed by mannitol-1-/sugar-/sorbitol-6-/2-deoxyglucose-6-phosphatase: hxpB (KFZ74_11655).
  D-Mannitol 1-phosphate <=> D-Fructose 6-phosphate. D-Mannitol 1-phosphate + NAD+ <=> D-Fructose 6-phosphate + NADH + H+ (R00758, EC 1.1.1.17). Catalysed by mannitol-1-phosphate 5-dehydrogenase: mtlD (KFZ74_19165).
  (S)-Lactaldehyde <=> (S)-Lactate. (S)-Lactaldehyde + NAD+ + H2O <=> (S)-Lactate + NADH + H+ (R01446, EC 1.2.1.22). Catalysed by lactaldehyde dehydrogenase / glycolaldehyde dehydrogenase: aldA.
  Arachidonate <=> Phosphatidylcholine. Phosphatidylcholine + H2O <=> 1-Acyl-sn-glycero-3-phosphocholine + Arachidonate (R01317, EC 3.1.1.4). Catalysed by phospholipase A1/A2: pldA.
  Nicotinamide-beta-riboside <=> Nicotinamide. Nicotinamide-beta-riboside + Orthophosphate <=> Nicotinamide + alpha-D-Ribose 1-phosphate (R02294, EC 2.4.2.1). Catalysed by purine-nucleoside phosphorylase: deoD.
  Nicotinamide-beta-riboside <=> Nicotinamide D-ribonucleotide. Nicotinamide D-ribonucleotide + H2O <=> Nicotinamide-beta-riboside + Orthophosphate (R02323, EC 3.1.3.5). Catalysed by 5'-nucleotidase / UDP-sugar diphosphatase: KFZ74_14965.
  Nicotinamide D-ribonucleotide <=> NAD+. NAD+ + H2O <=> AMP + Nicotinamide D-ribonucleotide (R00103, EC 3.6.1.22, 3.6.1.9). Catalysed by NAD+ diphosphatase: nudC; nucleoside triphosphate diphosphatase: mazG.
  Nicotinamide D-ribonucleotide <=> NAD+. ATP + Nicotinamide D-ribonucleotide <=> Diphosphate + NAD+ (R00137, EC 2.7.7.1, 2.7.7.18). Catalysed by nicotinate-nucleotide adenylyltransferase: nadD; HTH-type transcriptional regulator, transcriptional repressor of NAD biosynthesis genes: nadR.
  Nicotinamide D-ribonucleotide <=> Nicotinate D-ribonucleotide. Nicotinamide D-ribonucleotide + H2O <=> Nicotinate D-ribonucleotide + Ammonia (R02322, EC 3.5.1.42). Catalysed by nicotinamide-nucleotide amidase: pncC (KFZ74_04625).
  Nicotinamide-beta-riboside <=> Nicotinamide D-ribonucleotide. ATP + Nicotinamide-beta-riboside <=> ADP + Nicotinamide D-ribonucleotide (R02324, EC 2.7.1.22). Catalysed by HTH-type transcriptional regulator, transcriptional repressor of NAD biosynthesis genes: nadR.
  L-Rhamnulose <=> L-Rhamnulose 1-phosphate. ATP + L-Rhamnulose <=> ADP + L-Rhamnulose 1-phosphate (R03014, EC 2.7.1.5). Catalysed by rhamnulokinase: rhaB.
  L-Rhamnulose 1-phosphate <=> Glycerone phosphate. L-Rhamnulose 1-phosphate <=> Glycerone phosphate + (S)-Lactaldehyde (R02263, EC 4.1.2.19). Catalysed by rhamnulose-1-phosphate aldolase: rhaD.
  Deoxycytidine <=> Deoxyuridine. Deoxycytidine + H2O <=> Deoxyuridine + Ammonia (R02485, EC 3.5.4.5). Catalysed by cytidine deaminase: cdd.
  Deoxyuridine <=> dUMP. ATP + Deoxyuridine <=> ADP + dUMP (R02099, EC 2.7.1.21). Catalysed by thymidine kinase: tdk.
  Deoxyuridine <=> dUMP. dUMP + H2O <=> Deoxyuridine + Orthophosphate (R02102, EC 3.1.3.5, 3.1.3.89, 3.1.3.-). Catalysed by 5'-deoxynucleotidase: yfbR; pyrimidine 5'-nucleotidase: yjjG; 5'-nucleotidase / UDP-sugar diphosphatase: KFZ74_14965.
  Deoxyuridine <=> Uracil. Deoxyuridine + Orthophosphate <=> Uracil + 2-Deoxy-D-ribose 1-phosphate (R02484, EC 2.4.2.3, 2.4.2.4, 2.4.2.1). Catalysed by uridine phosphorylase: udp; thymidine phosphorylase: deoA; purine-nucleoside phosphorylase: deoD.
  beta-D-Fructose 6-phosphate <=> alpha-D-Glucose 6-phosphate. alpha-D-Glucose 6-phosphate <=> beta-D-Fructose 6-phosphate (R02740, EC 5.3.1.9). Catalysed by glucose-6-phosphate isomerase: pgi.
  2-Deoxy-D-ribose 1-phosphate <=> 2-Deoxy-D-ribose 5-phosphate (R02749, EC 5.4.2.7). Catalysed by phosphopentomutase: deoB.
  2-Deoxy-D-ribose 5-phosphate <=> D-Glyceraldehyde 3-phosphate. 2-Deoxy-D-ribose 5-phosphate <=> D-Glyceraldehyde 3-phosphate + Acetaldehyde (R01066, EC 4.1.2.4). Catalysed by deoxyribose-phosphate aldolase: deoC (KFZ74_17005).
  3-Oxoacyl-[acyl-carrier protein] <=> (3R)-3-Hydroxyacyl-[acyl-carrier protein]. (3R)-3-Hydroxyacyl-[acyl-carrier protein] + NADP+ <=> 3-Oxoacyl-[acyl-carrier protein] + NADPH + H+ (R02767, EC 1.1.1.100). Catalysed by 3-oxoacyl-[acyl-carrier protein] reductase: KFZ74_23150.
  (3R)-3-Hydroxyacyl-[acyl-carrier protein] <=> trans-2,3-Dehydroacyl-[acyl-carrier protein]. (3R)-3-Hydroxyacyl-[acyl-carrier protein] <=> trans-2,3-Dehydroacyl-[acyl-carrier protein] + H2O (R10208, EC 4.2.1.59). Catalysed by 3-hydroxyacyl-[acyl-carrier protein] dehydratase / trans-2-decenoyl-[acyl-carrier protein] isomerase: fabA; 3-hydroxyacyl-[acyl-carrier-protein] dehydratase: fabZ.
  UDP-N-acetylmuramoyl-L-alanine <=> UDP-N-acetylmuramoyl-L-alanyl-D-glutamate. ATP + UDP-N-acetylmuramoyl-L-alanine + D-Glutamate <=> ADP + Orthophosphate + UDP-N-acetylmuramoyl-L-alanyl-D-glutamate (R02783, EC 6.3.2.9). Catalysed by UDP-N-acetylmuramoylalanine--D-glutamate ligase: murD (KFZ74_16570).
  UDP-N-acetylmuramoyl-L-alanyl-gamma-D-glutamyl-L-lysine <=> UDPMurNAc(oyl-L-Ala-D-gamma-Glu-L-Lys-D-Ala-D-Ala). ATP + UDP-N-acetylmuramoyl-L-alanyl-gamma-D-glutamyl-L-lysine + D-Alanyl-D-alanine <=> ADP + Orthophosphate + UDPMurNAc(oyl-L-Ala-D-gamma-Glu-L-Lys-D-Ala-D-Ala) (R04573, EC 6.3.2.10). Catalysed by UDP-N-acetylmuramoyl-tripeptide--D-alanyl-D-alanine ligase: murF.
  UDPMurNAc(oyl-L-Ala-D-gamma-Glu-L-Lys-D-Ala-D-Ala) <=> MurAc(oyl-L-Ala-D-gamma-Glu-L-Lys-D-Ala-D-Ala)-diphospho-undecaprenol. UDPMurNAc(oyl-L-Ala-D-gamma-Glu-L-Lys-D-Ala-D-Ala) + di-trans,poly-cis-Undecaprenyl phosphate <=> UMP + MurAc(oyl-L-Ala-D-gamma-Glu-L-Lys-D-Ala-D-Ala)-diphospho-undecaprenol (R05629, EC 2.7.8.13). Catalysed by phospho-N-acetylmuramoyl-pentapeptide-transferase: mraY.
  MurAc(oyl-L-Ala-D-gamma-Glu-L-Lys-D-Ala-D-Ala)-diphospho-undecaprenol <=> Undecaprenyl-diphospho-N-acetylmuramoyl-(N-acetylglucosamine)-L-alanyl-gamma-D-glutamyl-L-lysyl-D-alanyl-D-alanine. MurAc(oyl-L-Ala-D-gamma-Glu-L-Lys-D-Ala-D-Ala)-diphospho-undecaprenol + UDP-N-acetyl-alpha-D-glucosamine <=> Undecaprenyl-diphospho-N-acetylmuramoyl-(N-acetylglucosamine)-L-alanyl-gamma-D-glutamyl-L-lysyl-D-alanyl-D-alanine + UDP (R05662, EC 2.4.1.227). Catalysed by UDP-N-acetylglucosamine--N-acetylmuramyl-(pentapeptide) pyrophosphoryl-undecaprenol N-acetylglucosamine transferase: murG.
  Pantetheine <=> Pantetheine 4'-phosphate. ATP + Pantetheine <=> ADP + Pantetheine 4'-phosphate (R02971, EC 2.7.1.33). Catalysed by type I pantothenate kinase: coaA.
  UDP-N-acetylmuramoyl-L-alanine <=> UDP-N-acetylmuramate. ATP + UDP-N-acetylmuramate + L-Alanine <=> ADP + Orthophosphate + UDP-N-acetylmuramoyl-L-alanine (R03193, EC 6.3.2.8). Catalysed by UDP-N-acetylmuramate--alanine ligase: murC (KFZ74_16555).
  O-Acetyl-L-homoserine <=> L-Cystathionine. O-Acetyl-L-homoserine + L-Cysteine <=> L-Cystathionine + Acetate (R03217, EC 2.5.1.48). Catalysed by cystathionine gamma-synthase: metB.
  (R)-3-(4-Hydroxyphenyl)lactate <=> 3-(4-Hydroxyphenyl)pyruvate. (R)-3-(4-Hydroxyphenyl)lactate + NAD+ <=> 3-(4-Hydroxyphenyl)pyruvate + NADH + H+ (R03337, EC 1.1.1.237). Catalysed by hydroxycarboxylate dehydrogenase B: KFZ74_14540.
  (R)-3-(4-Hydroxyphenyl)lactate <=> 3-(4-Hydroxyphenyl)pyruvate. (R)-3-(4-Hydroxyphenyl)lactate + NADP+ <=> 3-(4-Hydroxyphenyl)pyruvate + NADPH + H+ (R03339, EC 1.1.1.237). Catalysed by hydroxycarboxylate dehydrogenase B: KFZ74_14540.
  2',3'-Cyclic AMP <=> 3'-AMP. 2',3'-Cyclic AMP + H2O <=> 3'-AMP (R03537, EC 3.1.4.16). Catalysed by 2',3'-cyclic-nucleotide 2'-phosphodiesterase / 3'-nucleotidase: KFZ74_02100.
  3'-AMP <=> Adenosine. 3'-AMP + H2O <=> Adenosine + Orthophosphate (R01562, EC 3.1.3.6). Catalysed by 2',3'-cyclic-nucleotide 2'-phosphodiesterase / 3'-nucleotidase: KFZ74_02100.
  2',3'-Cyclic UMP <=> 3'-UMP. 2',3'-Cyclic UMP + H2O <=> 3'-UMP (R03538, EC 3.1.4.16). Catalysed by 2',3'-cyclic-nucleotide 2'-phosphodiesterase / 3'-nucleotidase: KFZ74_02100.
  3'-UMP <=> Uridine. 3'-UMP + H2O <=> Uridine + Orthophosphate (R01877, EC 3.1.3.6). Catalysed by 2',3'-cyclic-nucleotide 2'-phosphodiesterase / 3'-nucleotidase: KFZ74_02100.
  Carbamate <=> Carbamoyl phosphate. ATP + Carbamate <=> ADP + Carbamoyl phosphate (R01395, EC 6.3.5.5). Catalysed by carbamoyl-phosphate synthase large subunit: carB; carbamoyl-phosphate synthase small subunit: carA.
  D-Allose <=> D-Allose 6-phosphate. ATP + D-Allose <=> ADP + D-Allose 6-phosphate (R03576, EC 2.7.1.55). Catalysed by allose kinase: alsK (KFZ74_05655).
  L-Selenocysteine <=> L-Alanine + Hydrogen selenide. L-Selenocysteine + Reduced acceptor <=> Hydrogen selenide + L-Alanine + Acceptor (R03599, EC 4.4.1.16). Catalysed by cysteine desulfurase / selenocysteine lyase: sufS (KFZ74_11505).
  Hydrogen selenide <=> Selenophosphoric acid. ATP + Hydrogen selenide + H2O <=> AMP + Selenophosphoric acid + Orthophosphate (R03595, EC 2.7.9.3). Catalysed by selenide, water dikinase: selD (KFZ74_09750).
  Selenophosphoric acid <=> L-Selenocysteinyl-tRNA(Sec). L-Seryl-tRNA(Sec) + Selenophosphoric acid <=> L-Selenocysteinyl-tRNA(Sec) + Orthophosphate (R08219, EC 2.9.1.1). Catalysed by L-seryl-tRNA(Ser) seleniumtransferase: KFZ74_02225.
  Linoleate <=> Phosphatidylcholine. Phosphatidylcholine + H2O <=> 1-Acyl-sn-glycero-3-phosphocholine + Linoleate (R07064, EC 3.1.1.4). Catalysed by phospholipase A1/A2: pldA.
  Glutaminyl-tRNA <=> L-Glutamine. ATP + L-Glutamine + tRNA(Gln) <=> AMP + Diphosphate + Glutaminyl-tRNA (R03652, EC 6.1.1.18). Catalysed by glutaminyl-tRNA synthetase: glnS (KFZ74_14285).
  Phylloquinone <=> Phylloquinol. Phylloquinone + NADH + H+ <=> Phylloquinol + NAD+ (R03816, EC 1.6.5.2). Catalysed by NAD(P)H dehydrogenase (quinone): wrbA.
  2',3'-Cyclic CMP <=> 3'-CMP. 2',3'-Cyclic CMP + H2O <=> 3'-CMP (R03929, EC 3.1.4.16). Catalysed by 2',3'-cyclic-nucleotide 2'-phosphodiesterase / 3'-nucleotidase: KFZ74_02100.
  3'-CMP <=> Cytidine. 3'-CMP + H2O <=> Cytidine + Orthophosphate (R02370, EC 3.1.3.6). Catalysed by 2',3'-cyclic-nucleotide 2'-phosphodiesterase / 3'-nucleotidase: KFZ74_02100.
  3-Hydroxyisovaleryl-CoA <=> 3-Methylcrotonyl-CoA. 3-Hydroxyisovaleryl-CoA <=> 3-Methylcrotonyl-CoA + H2O (R04137, EC 4.2.1.17). Catalysed by 3-hydroxyacyl-CoA dehydrogenase / enoyl-CoA hydratase / 3-hydroxybutyryl-CoA epimerase: fadJ; 3-hydroxyacyl-CoA dehydrogenase / enoyl-CoA hydratase / 3-hydroxybutyryl-CoA epimerase / enoyl-CoA isomerase: fadB.
  (2S,3S)-3-Hydroxy-2-methylbutanoyl-CoA <=> 2-Methylacetoacetyl-CoA. (2S,3S)-3-Hydroxy-2-methylbutanoyl-CoA + NAD+ <=> 2-Methylacetoacetyl-CoA + NADH + H+ (R04203, EC 1.1.1.35). Catalysed by 3-hydroxyacyl-CoA dehydrogenase / enoyl-CoA hydratase / 3-hydroxybutyryl-CoA epimerase: fadJ; 3-hydroxyacyl-CoA dehydrogenase / enoyl-CoA hydratase / 3-hydroxybutyryl-CoA epimerase / enoyl-CoA isomerase: fadB.
  (2S,3S)-3-Hydroxy-2-methylbutanoyl-CoA <=> 2-Methylbut-2-enoyl-CoA. (2S,3S)-3-Hydroxy-2-methylbutanoyl-CoA <=> 2-Methylbut-2-enoyl-CoA + H2O (R04204, EC 4.2.1.17). Catalysed by 3-hydroxyacyl-CoA dehydrogenase / enoyl-CoA hydratase / 3-hydroxybutyryl-CoA epimerase: fadJ; 3-hydroxyacyl-CoA dehydrogenase / enoyl-CoA hydratase / 3-hydroxybutyryl-CoA epimerase / enoyl-CoA isomerase: fadB.
  L-Selenocysteine <=> L-Selenocystathionine. O-Phosphorylhomoserine + L-Selenocysteine <=> L-Selenocystathionine + Orthophosphate (R04944, EC 2.5.1.48). Catalysed by cystathionine gamma-synthase: metB.
  L-Selenocystathionine <=> Selenohomocysteine. L-Selenocystathionine + H2O <=> Selenohomocysteine + Ammonia + Pyruvate (R04941, EC 4.4.1.13). Catalysed by cysteine-S-conjugate beta-lyase: metC.
  Selenohomocysteine <=> L-Selenomethionine. Selenohomocysteine + 5-Methyltetrahydropteroyltri-L-glutamate <=> L-Selenomethionine + Tetrahydropteroyltri-L-glutamate (R09365, EC 2.1.1.13). Catalysed by 5-methyltetrahydrofolate--homocysteine methyltransferase: metH.
  L-Selenomethionine <=> Selenomethionyl-tRNA(Met). ATP + L-Selenomethionine + tRNA(Met) <=> AMP + Diphosphate + Selenomethionyl-tRNA(Met) (R04773, EC 6.1.1.10). Catalysed by methionyl-tRNA synthetase: metG (KFZ74_07245).
  L-Selenocysteine <=> L-Selenocystathionine. O-Succinyl-L-homoserine + L-Selenocysteine <=> L-Selenocystathionine + Succinate (R04946, EC 2.5.1.48). Catalysed by cystathionine gamma-synthase: metB.
  2',3'-Cyclic GMP <=> Guanosine 3'-phosphate. 2',3'-Cyclic GMP + H2O <=> Guanosine 3'-phosphate (R05135, EC 3.1.4.16). Catalysed by 2',3'-cyclic-nucleotide 2'-phosphodiesterase / 3'-nucleotidase: KFZ74_02100.
  Guanosine 3'-phosphate <=> Guanosine. Guanosine 3'-phosphate + H2O <=> Guanosine + Orthophosphate (R02148, EC 3.1.3.6). Catalysed by 2',3'-cyclic-nucleotide 2'-phosphodiesterase / 3'-nucleotidase: KFZ74_02100.
  trans-3-Chloroallyl aldehyde <=> trans-3-Chloro-2-propene-1-ol. trans-3-Chloro-2-propene-1-ol + NAD+ <=> trans-3-Chloroallyl aldehyde + NADH + H+ (R05233, EC 1.1.1.1). Catalysed by acetaldehyde dehydrogenase / alcohol dehydrogenase: adhE; alcohol dehydrogenase, propanol-preferring: adhP.
  cis-3-Chloroallyl aldehyde <=> cis-3-Chloro-2-propene-1-ol. cis-3-Chloro-2-propene-1-ol + NAD+ <=> cis-3-Chloroallyl aldehyde + NADH + H+ (R05234, EC 1.1.1.1). Catalysed by acetaldehyde dehydrogenase / alcohol dehydrogenase: adhE; alcohol dehydrogenase, propanol-preferring: adhP.
  D-Galactarate <=> 5-Dehydro-4-deoxy-D-glucarate. D-Galactarate <=> 5-Dehydro-4-deoxy-D-glucarate + H2O (R05608, EC 4.2.1.42). Catalysed by galactarate dehydratase: garD (KFZ74_04425).
  Reduced riboflavin <=> Riboflavin. Reduced riboflavin + NADP+ <=> Riboflavin + NADPH + H+ (R05707, EC 1.5.1.41). Catalysed by NAD(P)H-flavin reductase: fre.
  L-Allothreonine <=> Glycine. L-Allothreonine <=> Glycine + Acetaldehyde (R06171, EC 4.1.2.48). Catalysed by threonine aldolase: ltaE.
  1-(1-Alkenyl)-sn-glycero-3-phosphoethanolamine <=> O-1-Alk-1-enyl-2-acyl-sn-glycero-3-phosphoethanolamine. O-1-Alk-1-enyl-2-acyl-sn-glycero-3-phosphoethanolamine + H2O <=> 1-(1-Alkenyl)-sn-glycero-3-phosphoethanolamine + Carboxylate (R07379, EC 3.1.1.4). Catalysed by phospholipase A1/A2: pldA.
  Reduced riboflavin <=> Riboflavin. Reduced riboflavin + NAD+ <=> Riboflavin + NADH + H+ (R09750, EC 1.5.1.41). Catalysed by NAD(P)H-flavin reductase: fre.
  Linamarin <=> Acetone cyanohydrin. Linamarin + H2O <=> Acetone cyanohydrin + beta-D-Glucose (R10040, EC 3.2.1.21). Catalysed by beta-glucosidase: bglX.
  Biotin sulfoxide <=> Biotin. Biotin sulfoxide + NADPH + H+ <=> Biotin + NADP+ + H2O (R10127, EC 1.-.-.-). Catalysed by biotin/methionine sulfoxide reductase: KFZ74_21040.
  L-Allothreonine <=> L-2-Amino-3-oxobutanoic acid. L-Allothreonine + NADP+ <=> L-2-Amino-3-oxobutanoic acid + NADPH + H+ (R10851, EC 1.1.1.381). Catalysed by 3-hydroxy acid dehydrogenase / malonic semialdehyde reductase: ydfG.
  (S)-2-Aminobutanoate <=> gamma-L-Glutamyl-L-2-aminobutyrate. ATP + L-Glutamate + (S)-2-Aminobutanoate <=> ADP + Orthophosphate + gamma-L-Glutamyl-L-2-aminobutyrate (R10993, EC 6.3.2.2). Catalysed by glutamate---cysteine ligase: gshA.
  gamma-L-Glutamyl-L-2-aminobutyrate <=> Ophthalmate. ATP + gamma-L-Glutamyl-L-2-aminobutyrate + Glycine <=> ADP + Orthophosphate + Ophthalmate (R10994, EC 6.3.2.3). Catalysed by glutathione synthase: gshB.
  Oxamate <=> Oxalate. Oxamate + H2O <=> Oxalate + Ammonia (R11617, EC 3.5.1.126). Catalysed by oxamate amidohydrolase: KFZ74_15925.
  Acyl-[acyl-carrier protein] <=> Acyl phosphate. Acyl-[acyl-carrier protein] + Orthophosphate <=> Acyl phosphate + Acyl-carrier protein (R12240, EC 2.3.1.274). Catalysed by phosphate acyltransferase: plsX (KFZ74_12400).
  Daidzin <=> Daidzein. Daidzin + H2O <=> Daidzein + beta-D-Glucose (R13051, EC 3.2.1.21). Catalysed by beta-glucosidase: bglX.
  Acyl-[acyl-carrier protein] + Malonyl-[acyl-carrier protein] <=> 3-Oxoacyl-[acyl-carrier protein] + CO2 + Acyl-carrier protein (R02768, EC 2.3.1.179). Catalysed by 3-oxoacyl-[acyl-carrier-protein] synthase II: fabF.

Other genes on the map
  cydX (KFZ74_14130): cytochrome bd-I ubiquinol oxidase subunit X [K00424; EC 7.1.1.7]
  atpB (KFZ74_19990): F-type H+-transporting ATPase subunit a [K02108]
  atpF (KFZ74_20000): F-type H+-transporting ATPase subunit b [K02109]
  atpE (KFZ74_19995): F-type H+-transporting ATPase subunit c [K02110]
  atpA (KFZ74_20010): F-type H+/Na+-transporting ATPase subunit alpha [K02111; EC 7.1.2.2, 7.2.2.1]
  atpD (KFZ74_20020): F-type H+/Na+-transporting ATPase subunit beta [K02112; EC 7.1.2.2, 7.2.2.1]
  atpH (KFZ74_20005): F-type H+-transporting ATPase subunit delta [K02113]
  atpC (KFZ74_20025): F-type H+-transporting ATPase subunit epsilon [K02114]
  atpG (KFZ74_20015): F-type H+-transporting ATPase subunit gamma [K02115]
  KFZ74_15240: cytochrome o ubiquinol oxidase subunit III [K02299]
  nagB (KFZ74_14295): glucosamine-6-phosphate deaminase [K02564; EC 3.5.99.6]
  rfaF (KFZ74_19320): lipopolysaccharide heptosyltransferase II [K02843; EC 2.4.99.24]
  KFZ74_19355: glycosyltransferase family 4 protein [K02844; EC 2.4.1.-]
  rfaQ (KFZ74_19350): lipopolysaccharide heptosyltransferase III [K02849; EC 2.4.99.25]
  KFZ74_16590: peptidoglycan glycosyltransferase FtsI [K03587; EC 3.4.16.4]
  mtgA (KFZ74_17505): peptidoglycan glycosyltransferase [K03814; EC 2.4.99.28]
  mrcB (KFZ74_16275): penicillin-binding protein 1B [K05365; EC 2.4.99.28, 3.4.16.4]
  mrcA (KFZ74_01235): penicillin-binding protein 1A [K05366; EC 2.4.99.28, 3.4.16.4]
  pbpC (KFZ74_05270): penicillin-binding protein 1C [K05367; EC 2.4.99.28]
  mrdA (KFZ74_14440): penicillin-binding protein 2 [K05515; EC 3.4.16.4]
  mrdA (KFZ74_16985): penicillin-binding protein 2 [K05515; EC 3.4.16.4]

Modules complete in this genome
  Valine/isoleucine biosynthesis, pyruvate => valine / 2-oxobutanoate => isoleucine (M00019)
  Cysteine biosynthesis, serine => cysteine (M00021)
  Shikimate pathway, phosphoenolpyruvate + erythrose-4P => chorismate (M00022)
  Tryptophan biosynthesis, chorismate => tryptophan (M00023)
  Phenylalanine biosynthesis, chorismate => phenylpyruvate => phenylalanine (M00024)
  Tyrosine biosynthesis, chorismate => HPP => tyrosine (M00025)
  Riboflavin biosynthesis, plants and bacteria, GTP => riboflavin/FMN/FAD (M00125)
  Tetrahydrofolate biosynthesis, GTP => THF (M00126)
  C10-C20 isoprenoid biosynthesis, bacteria (M00364)
  Histidine biosynthesis, PRPP => histidine (M00026)
  Ornithine biosynthesis, glutamate => ornithine (M00028)
  De novo purine biosynthesis, PRPP + glutamine => IMP (M00048)
  Adenine ribonucleotide biosynthesis, IMP => ADP,ATP (M00049)
  De novo pyrimidine biosynthesis, glutamine (+ PRPP) => UMP (M00051)
  Pyrimidine ribonucleotide biosynthesis, UMP => UDP/UTP,CDP/CTP (M00052)
  Deoxyribonucleotide biosynthesis, ADP/GDP/CDP/UDP => dATP/dGTP/dCTP/dUTP (M00053)
  beta-Oxidation, acyl-CoA synthesis (M00086)
  Polyamine biosynthesis, arginine => agmatine => putrescine => spermidine (M00133)
  KDO2-lipid A biosynthesis, Raetz pathway, LpxL-LpxM type (M00060)
  CMP-KDO biosynthesis, ribulose-5P => CMP-KDO (M00063)
  ADP-LDmanHep biosynthesis, sedoheptulose-7P => ADP-LDmanHep (M00064)
  Histidine degradation, histidine => N-formiminoglutamate => glutamate (M00045)
  NADH:quinone oxidoreductase, prokaryotes (M00144)
  Succinate dehydrogenase, prokaryotes (M00149)
  Citrate cycle, first carbon oxidation, oxaloacetate => 2-oxoglutarate (M00010)
  Citrate cycle, second carbon oxidation, 2-oxoglutarate => oxaloacetate (M00011)
  Glyoxylate cycle (M00012)
  Glycolysis, core module involving three-carbon compounds (M00002)
  Gluconeogenesis, oxaloacetate => fructose-6P (M00003)
  Pentose phosphate pathway (Pentose phosphate cycle) (M00004)
  PRPP biosynthesis, ribose-5P => PRPP (M00005)
  Pentose phosphate pathway, oxidative phase, glucose-6P => ribulose-5P (M00006)
  Glycolysis (Embden-Meyerhof pathway), glucose => pyruvate (M00001)
  NAD biosynthesis, aspartate => quinolinate => NAD (M00115)
  Ubiquinone biosynthesis, prokaryotes, chorismate (+ polyprenyl-PP) => ubiquinol (M00117)
  Glutathione biosynthesis, glutamate => glutathione (M00118)
  Pantothenate biosynthesis, valine/L-aspartate => pantothenate (M00119)
  Pentose phosphate pathway, non-oxidative phase, fructose-6P => ribose-5P (M00007)
  Proline biosynthesis, glutamate => proline (M00015)
  Lysine biosynthesis, succinyl-DAP pathway, aspartate => lysine (M00016)
  Methionine biosynthesis, aspartate => homoserine => methionine (M00017)
  Threonine biosynthesis, aspartate => homoserine => threonine (M00018)
  Coenzyme A biosynthesis, pantothenate => CoA (M00120)
  Heme biosynthesis, plants and bacteria, glutamate => heme (M00121)
  Biotin biosynthesis, pimeloyl-ACP/CoA => biotin (M00123)
  Pyridoxal phosphate biosynthesis, erythrose-4P => pyridoxal-P (M00124)
  C5 isoprenoid biosynthesis, non-mevalonate pathway (M00096)
  Assimilatory sulfate reduction, sulfate => H2S (M00176)
  UDP-Glc biosynthesis, Glc => UDP-Glc (M00549)
  Galactonate degradation, De Ley-Doudoroff pathway, galactonate => glycerate-3P (M00552)
  Betaine biosynthesis, choline => betaine (M00555)
  Glycine cleavage system (M00621)
  Galactose degradation, Leloir pathway, galactose => alpha-D-glucose-1P (M00632)
  Und-P-alpha-L-Ara4N biosynthesis, UDP-Glc => UDP-L-Ara4FN => Und-P-alpha-L-Ara4N (M00761)
  Assimilatory nitrate reduction, nitrate => ammonia (M00531)
  UDP-Gal biosynthesis, Gal => UDP-Gal (M00554)
  Dissimilatory nitrate reduction, nitrate => ammonia (M00530)
  Trehalose biosynthesis, D-glucose-1P => trehalose (M00565)
  Isoleucine biosynthesis, threonine => 2-oxobutanoate => isoleucine (M00570)
  Pimeloyl-ACP biosynthesis, BioC-BioH pathway, malonyl-ACP => pimeloyl-ACP (M00572)
  F-type ATPase, prokaryotes and chloroplasts (M00157)
  Phosphate acetyltransferase-acetate kinase pathway, acetyl-CoA => acetate (M00579)
  Leucine biosynthesis, 2-oxoisovalerate => 2-oxoisocaproate (M00432)
  Fatty acid biosynthesis, elongation (M00083)
  CAM (Crassulacean acid metabolism), dark (M00168)
  Pyruvate oxidation, pyruvate => acetyl-CoA (M00307)
  beta-Oxidation (M00087)
  Phosphatidylethanolamine (PE) biosynthesis, PA => PS => PE (M00093)
  Siroheme biosynthesis, glutamyl-tRNA => siroheme (M00846)
  Glycogen degradation, glycogen => glucose-6P (M00855)
  dTDP-L-Rha biosynthesis, Glc-1P => dTDP-L-Rha (M00793)
  Glycogen biosynthesis, glucose-1P => glycogen/starch (M00854)
  Arginine succinyltransferase pathway, arginine => glutamate (M00879)
  Lipoic acid biosynthesis, plants and bacteria, octanoyl-ACP => dihydrolipoyl-E2/H (M00881)
  Pyrimidine deoxyribonucleotide biosynthesis, UDP => dTTP (M00938)
  Pyrimidine degradation, uracil => 3-hydroxypropanoate (M00939)
  Proline degradation, proline => glutamate (M00970)
  UDP-GlcNAc biosynthesis, prokaryotes, Fru-6P => UDP-GlcNAc (M00909)
  Thiamine salvage pathway, HMP/HET => TMP (M00899)
  UDP-MurNAc biosynthesis, Fru-6P => UDP-MurNAc (M00995)
  PreQ1 biosynthesis, GTP => 7-Aminomethyl-7-deazaguanine (M00988)
  UDP-ManNAcA biosynthesis, UDP-GlcNAc => UDP-ManNAcA (M01014)
  dTDP-D-Fuc4NAc biosynthesis, Glc-1P => dTDP-D-Fuc4NAc (M01025)
  Zeaxanthin biosynthesis, lycopene => beta-carotene => zeaxanthin (M01045)
  GDP-Man biosynthesis, Fru-6P => GDP-Man (M01000)
  GDP-6-deoxy-Tal biosynthesis, GDP-Man => GDP-6-deoxy-Tal (M01019)
